blankName (QuantitativeBiology/ai-hackathon-humangem): Oxidative phosphorylation
Organism: Homo sapiens
10 reactions and 106 genes.

1. diphosphate phosphohydrolase, EC 3.6.1.1
   H2O + PPi → H+ + 2 Pi  (endoplasmic reticulum)
   Genes: LHPP or PPA2 or PRUNE1 or PPA1
   Evidence: PMID 10542310, 16300924

2. diphosphate phosphohydrolase, EC 3.6.1.1
   H2O + PPi → H+ + 2 Pi  (cytosol)
   Genes: LHPP or PPA2 or PRUNE1 or PPA1
   Evidence: PMID 10542310, 16300924

3. diphosphate phosphohydrolase, EC 3.6.1.1
   H2O + PPi → H+ + 2 Pi  (peroxisome)
   Genes: LHPP or PPA2 or PRUNE1 or PPA1
   Evidence: PMID 10542310, 16300924

4. MAR06911, EC 1.5.5.1
   FADH2 + ubiquinone ⇌ FAD + ubiquinol  (mitochondria)
   Genes: ETFA or ETFB or ETFDH or PRODH or PRODH2 or GPD2 or DHODH or CHDH
   Evidence: PMID 34428349

5. diphosphate phosphohydrolase, EC 3.6.1.1
   H2O + PPi → H+ + 2 Pi  (mitochondria)
   Genes: LHPP or PPA2 or PRUNE1 or PPA1
   Evidence: PMID 10542310, 16300924

6. ATP phosphohydrolase, EC 3.6.1.3, 3.6.1.5, 3.6.3.1, 3.6.3.10, 3.6.3.14, 3.6.3.8, 3.6.3.9, 3.6.4.3, 3.6.4.4, 3.6.4.6, 3.6.4.12, 3.6.4.13
   ADP [mitochondria] + Pi [mitochondria] + 3 H+ [inner mitochondria] → ATP [mitochondria] + 2 H+ [mitochondria] + H2O [mitochondria]
   Genes: ATP5F1D and ATP5F1B and ATP5PB and ATP5F1E and ATP5MC2 and ATP5F1A and ATP5MC3 and ATP5PF and ATP5MJ and ATP5MC1 and ATP5F1C and ATP5MG and ATP5PD and ATP5ME and ATP5MK and MT-ATP6 and MT-ATP8 and ATP5MF and ATP5PO and ATP5MGL and ATP5F1EP2
   Evidence: PMID 2687158

7. NADH:ubiquinone oxidoreductase, EC 1.6.5.3
   5 H+ [mitochondria] + NADH [mitochondria] + ubiquinone [mitochondria] → NAD+ [mitochondria] + ubiquinol [mitochondria] + 4 H+ [inner mitochondria]
   Genes: NDUFAB1 and NDUFS1 and NDUFB4 and NDUFB2 and NDUFB7 and NDUFC1 and NDUFS8 and NDUFS7 and NDUFB3 and NDUFA8 and NDUFA1 and NDUFA5 and NDUFA10 and NDUFA2 and NDUFB5 and NDUFA9 and NDUFB10 and NDUFS6 and NDUFB11 and NDUFB9 and NDUFC2 and NDUFS2 and NDUFV3 and NDUFS4 and NDUFB6 and NDUFB8 and NDUFV1 and NDUFS5 and NDUFA3 and NDUFA11 and NDUFV2 and NDUFB1 and NDUFA12 and NDUFA6 and NDUFA13 and COXFA4 and MT-ND6 and MT-ND2 and MT-ND5 and MT-ND3 and MT-ND4 and MT-ND1 and MT-ND4L and NDUFS3 and NDUFA7
   Evidence: PMID 27626371, 12611891

8. ferrocytochrome-c:oxygen oxidoreductase, EC 1.9.3.1
   4 ferrocytochrome C [mitochondria] + 8 H+ [mitochondria] + O2 [mitochondria] → 4 ferricytochrome C [mitochondria] + 2 H2O [mitochondria] + 4 H+ [inner mitochondria]
   Genes: MT-CO1 and MT-CO2 and MT-CO3 and (COX4I1 or COX4I2) and COX5A and COX5B and (COX6A1 or COX6A2) and (COX6B1 or COX6B2) and COX6C and (COX7A1 or COX7A2) and COX7B and COX7B2 and COX7C and COX8A and COXFA4
   Evidence: PMID 3030416

9. MAR06918, EC 1.10.2.2
   2 ferricytochrome C [mitochondria] + 2 H+ [mitochondria] + ubiquinol [mitochondria] → 2 ferrocytochrome C [mitochondria] + ubiquinone [mitochondria] + 4 H+ [inner mitochondria]
   Genes: UQCRC1 and UQCR11 and UQCRC2 and UQCRB and UQCRQ and UQCRFS1 and UQCRH and CYC1 and UQCR10 and MT-CYB
   Evidence: PMID 459885

10. CYOOm3i
   4 ferrocytochrome C [mitochondria] + 7.92 H+ [mitochondria] + O2 [mitochondria] → 4 ferricytochrome C [mitochondria] + 1.96 H2O [mitochondria] + 0.02 O2- [mitochondria] + 4 H+ [inner mitochondria]
   Genes: MT-CO1 and MT-CO2 and MT-CO3 and (COX4I1 or COX4I2) and COX5A and COX5B and (COX6A1 or COX6A2) and (COX6B1 or COX6B2) and COX6C and (COX7A1 or COX7A2) and COX7B and COX7B2 and COX7C and COX8A and COXFA4
   Note: This is ROS version of Complex IV, and blocked by default Closed in the default model.

Genes: LHPP, PPA2, PRUNE1, PPA1, ETFA, ETFB, ETFDH, PRODH, PRODH2, GPD2, DHODH, CHDH, MT-CO1, MT-CO2, MT-CO3, COX4I1, COX4I2, COX5A, COX5B, COX6A1, COX6A2, COX6B1, COX6B2, COX6C, COX7A1, COX7A2, COX7B, COX7B2, COX7C, COX8A, COXFA4, ATP5F1D, ATP5F1B, ATP5PB, ATP5F1E, ATP5MC2, ATP5F1A, ATP5MC3, ATP5PF, ATP5MJ, ATP5MC1, ATP5F1C, ATP5MG, ATP5PD, ATP5ME, ATP5MK, MT-ATP6, MT-ATP8, ATP5MF, ATP5PO, ATP5MGL, ATP5F1EP2, UQCRC1, UQCR11, UQCRC2, UQCRB, UQCRQ, UQCRFS1, UQCRH, CYC1, UQCR10, MT-CYB, NDUFAB1, NDUFS1, NDUFB4, NDUFB2, NDUFB7, NDUFC1, NDUFS8, NDUFS7, NDUFB3, NDUFA8, NDUFA1, NDUFA5, NDUFA10, NDUFA2, NDUFB5, NDUFA9, NDUFB10, NDUFS6, NDUFB11, NDUFB9, NDUFC2, NDUFS2, NDUFV3, NDUFS4, NDUFB6, NDUFB8, NDUFV1, NDUFS5, NDUFA3, NDUFA11, NDUFV2, NDUFB1, NDUFA12, NDUFA6, NDUFA13, MT-ND6, MT-ND2, MT-ND5, MT-ND3, MT-ND4, MT-ND1, MT-ND4L, NDUFS3, NDUFA7